# Monobactam biosynthesis - Desulfuromonas sp. AOP6
KEGG pathway dep00261
Organism: Desulfuromonas sp. AOP6 (Prokaryotes > Bacteria > Thermodesulfobacteriota > Desulfuromonas)
Derived from the reference map by orthology, which does not show that the pathway is active here.
Class: Metabolism > Biosynthesis of other secondary metabolites

Monobactams are beta-lactam antibiotics containing a monocyclic beta-lactam nucleus, which is structurally different from penicillin and cephalosporin core structures with another fused ring. This diagram shows biosynthesis of nocardicin A, a naturally occurring monobactam, via the pentapeptide formed by condensation of L-4-hydroxyphenylglycine (L-pHPG), L-arginine and L-serine. Other naturally occurring monobactams are also shown but the biosynthetic pathway is not yet fully characterized. Sulfazecin and other 3-aminomonobactamic acid derivatives are derived from serine or threonine, and tabtoxinine-beta-lactam is a phytotoxin. Aztreonam, a synthetic monobactam originally isolated as SQ 26,180 from Chromobacterium violaceum, is the first clinically used monobactam.

Reactions
L-Aspartate => 4-Phospho-L-aspartate. ATP + L-Aspartate <=> ADP + 4-Phospho-L-aspartate (R00480, EC 2.7.2.4). Catalysed by aspartate kinase: AOP6_2193.
Pyruvate + L-Aspartate 4-semialdehyde => (2S,4S)-4-Hydroxy-2,3,4,5-tetrahydrodipicolinate. L-Aspartate 4-semialdehyde + Pyruvate <=> (2S,4S)-4-Hydroxy-2,3,4,5-tetrahydrodipicolinate + H2O (R10147, EC 4.3.3.7). Catalysed by 4-hydroxy-tetrahydrodipicolinate synthase: dapA (AOP6_0563).
(2S,4S)-4-Hydroxy-2,3,4,5-tetrahydrodipicolinate => 2,3,4,5-Tetrahydrodipicolinate. 2,3,4,5-Tetrahydrodipicolinate + NAD+ + H2O <=> (2S,4S)-4-Hydroxy-2,3,4,5-tetrahydrodipicolinate + NADH + H+ (R04198, EC 1.17.1.8). Catalysed by 4-hydroxy-tetrahydrodipicolinate reductase: dapB (AOP6_0562).
(2S,4S)-4-Hydroxy-2,3,4,5-tetrahydrodipicolinate => 2,3,4,5-Tetrahydrodipicolinate. 2,3,4,5-Tetrahydrodipicolinate + NADP+ + H2O <=> (2S,4S)-4-Hydroxy-2,3,4,5-tetrahydrodipicolinate + NADPH + H+ (R04199, EC 1.17.1.8). Catalysed by 4-hydroxy-tetrahydrodipicolinate reductase: dapB.

Other genes on the map
asd_1 (AOP6_1626): aspartate-semialdehyde dehydrogenase [K00133; EC 1.2.1.11]
asd_2 (AOP6_1627): aspartate-semialdehyde dehydrogenase [K00133; EC 1.2.1.11]
